MegaModel for ASV00155 from 3 GCFs (ModelSEED/ProjectNotebooks): Alternate Carbon Metabolism
Organism: an organism or community that the file does not name
41 reactions and 47 genes.
The model file names no subsystems; reactions are grouped by the subsystem or pathway that their identifiers have in BiGG, VMH, KEGG or MetaCyc, so a group may be only a fragment of its pathway.

1. adenosine hydrolase (ADNUC), EC 3.2.2.8
   Adenosine + Water => D-ribose + Adenine  (cytosol)
   Genes: AW18_RS08365 or AW18_RS07045 or AW18_RS02325
   MetaNetX MNXR68287

2. Ribokinase (RBK), EC 2.7.1.15
   ATP + D-ribose => ADP + proton + alpha-D-Ribose 5-phosphate  (cytosol)
   Genes: AW18_RS02315 or AW18_RS04900
   MetaNetX MNXR103431

3. N-Acetylglucosamine-6-Phosphate Deacetylase (AGDC), EC 3.5.1.25
   N-acetyl-D-glucosamine 6-phosphate(2-) + Water => D-Glucosamine 6-phosphate + Acetate  (cytosol)
   Genes: AW18_RS04475
   Rhea 22939; KEGG R02059; MetaNetX MNXR95528

4. Glucosamine-6-Phosphate Deaminase (G6PDA), EC 3.5.99.6
   D-Glucosamine 6-phosphate + Water => D-Fructose 6-phosphate + Ammonium  (cytosol)
   Genes: AW18_RS04480
   Rhea 12175; KEGG R00765; MetaNetX MNXR99905

5. Mannose-6-Phosphate Isomerase (MAN6PI), EC 5.3.1.8
   D-Mannose 6-phosphate <=> D-Fructose 6-phosphate  (cytosol)
   KEGG R01819; MetaNetX MNXR101382

6. alcohol dehydrogenase (glycerol) (ALCD19), EC 1.1.1.1
   D-Glyceraldehyde + proton + Nicotinamide adenine dinucleotide - reduced <=> Glycerol + Nicotinamide adenine dinucleotide  (cytosol)
   Genes: AW18_RS07050 or AW18_RS02755
   MetaNetX MNXR68334

7. L-arabinose isomerase (ARAI), EC 5.3.1.4
   L-arabinose <=> L-Ribulose  (cytosol)
   Genes: AW18_RS01950
   MetaNetX MNXR5440

8. L-ribulokinase (L-ribulose) (RBK_L1), EC 2.7.1.16
   ATP + L-Ribulose => L-Ribulose 5-phosphate + ADP + proton  (cytosol)
   Genes: AW18_RS01960
   MetaNetX MNXR5448

9. L-ribulose-phosphate 4-epimerase (RBP4E), EC 5.1.3.4
   L-Ribulose 5-phosphate <=> D-xylulose 5-phosphate(2-)  (cytosol)
   Genes: AW18_RS01955
   MetaNetX MNXR4588

10. Deoxyribokinase (DRBK), EC 2.7.1.15
   2-deoxy-D-ribose + ATP => 2-deoxy-D-ribose 5-phosphate(2-) + ADP + proton  (cytosol)
   Genes: AW18_RS04900 or AW18_RS02315
   Rhea 30874; KEGG R02750; MetaNetX MNXR97781

11. beta-fructofuranosidase (FFSD), EC 3.2.1.26
   Sucrose 6-phosphate + Water => D-Fructose + D-Glucose 6-phosphate  (cytosol)
   Genes: AW18_RS08380
   MetaNetX MNXR82862

12. Hexokinase (D-Fructose:ATP) (HEX7), EC 2.7.1.1, 2.7.1.4
   ATP + D-Fructose => ADP + D-Fructose 6-phosphate + proton  (cytosol)
   Genes: AW18_RS08710
   KEGG R00867; MetaNetX MNXR100614

13. xylose isomerase (XYLI2), EC 5.3.1.5
   D-glucose <=> D-Fructose  (cytosol)
   Genes: AW18_RS07545
   MetaNetX MNXR93649

14. Phosphoglucomutase (PGMT), EC 5.4.2.2, 5.4.2.5, 5.4.2.8
   D-Glucose 1-phosphate <=> D-Glucose 6-phosphate  (cytosol)
   Genes: AW18_RS06185 or AW18_RS04865
   KEGG R08639; MetaNetX MNXR102548

15. glycerol-3-phosphate dehydrogenase (NADP) (G3PD2), EC 1.1.1.94
   Glycerol 3-phosphate + Nicotinamide adenine dinucleotide phosphate => Dihydroxyacetone phosphate + proton + Nicotinamide adenine dinucleotide phosphate - reduced  (cytosol)
   Genes: AW18_RS03475
   Rhea 11099; KEGG R00844; MetaNetX MNXR99877

16. Alkaline Phosphatase (ALKP), EC 3.1.3.1
   Dihydroxyacetone phosphate + Water => glycerone + hydrogenphosphate  (cytosol)
   Genes: g.239945.CDS.1058
   MetaNetX MNXR662

17. a-galactosidase (melibiose) (GALS3), EC 3.2.1.22
   Melibiose + Water => D-Galactose + D-glucose  (cytosol)
   Genes: AW18_RS01840 or AW18_RS03760 or AW18_RS04395
   MetaNetX MNXR93706

18. gluconokinase (GNK), EC 2.7.1.12
   D-gluconate + ATP => 6-Phospho-D-gluconate + ADP + proton  (cytosol)
   Genes: AW18_RS03415
   Rhea 19436; KEGG R01737; MetaNetX MNXR100390

19. Hexokinase (D-Mannose:ATP) (HEX4), EC 2.7.1.1, 2.7.1.7
   D-Mannose + ATP => D-Mannose 6-phosphate + ADP + proton  (cytosol)
   Rhea 11031; KEGG R01326; MetaNetX MNXR95795

20. b-galactosidase (LACZ), EC 3.2.1.23
   Lactose + Water => D-Galactose + D-glucose  (cytosol)
   Genes: AW18_RS01900 or AW18_RS04520 or AW18_RS04530 or AW18_RS07315 or AW18_RS09380 or AW18_RS07710 or AW18_RS09335 or AW18_RS09340 or AW18_RS09510
   MetaNetX MNXR93705

21. lacaldehyde reductase (S-propane-1,2-diol forming) (LCARS), EC 1.1.1.77
   (S)-lactaldehyde + proton + Nicotinamide adenine dinucleotide - reduced <=> (S)-propane-1,2-diol + Nicotinamide adenine dinucleotide  (cytosol)
   Genes: AW18_RS05140
   Rhea 15936; KEGG R02258; MetaNetX MNXR95714

22. maltose trehalose isomerase (MTI), EC 5.4.99.16
   Trehalose <=> Maltose  (cytosol)
   Genes: AW18_RS04675
   MetaNetX MNXR3648

23. Amylomaltase (maltotriose) (AMALT1), EC 2.4.1.25
   Maltose + maltotriose => D-glucose + Maltotetraose  (cytosol)
   Genes: AW18_RS02800 or AW18_RS04680
   MetaNetX MNXR94163

24. Amylomaltase (maltotetraose) (AMALT2), EC 2.4.1.25
   Maltose + Maltotetraose => maltopentaose + D-glucose  (cytosol)
   Genes: AW18_RS04680 or AW18_RS02800
   MetaNetX MNXR94164

25. Amylomaltase (maltopentaose) (AMALT3), EC 2.4.1.25
   Maltose + maltopentaose => Maltohexaose + D-glucose  (cytosol)
   Genes: AW18_RS04680 or AW18_RS02800
   MetaNetX MNXR94165

26. Amylomaltase (maltohexaose) (AMALT4), EC 2.4.1.25
   Maltose + Maltohexaose => maltoheptaose + D-glucose  (cytosol)
   Genes: AW18_RS02800 or AW18_RS04680
   MetaNetX MNXR94166

27. Maltodextrin glucosidase (maltoheptaose) (MLTG5), EC 3.2.1.1
   Water + maltoheptaose => D-glucose + Maltohexaose  (cytosol)
   Genes: AW18_RS01815
   MetaNetX MNXR94230

28. Maltodextrin glucosidase (maltohexaose) (MLTG4), EC 3.2.1.1
   Water + Maltohexaose => D-glucose + maltopentaose  (cytosol)
   Genes: AW18_RS01815
   MetaNetX MNXR94229

29. Maltodextrin glucosidase (maltopentaose) (MLTG3), EC 3.2.1.1
   Water + maltopentaose => D-glucose + Maltotetraose  (cytosol)
   Genes: AW18_RS01815
   MetaNetX MNXR93798

30. Maltodextrin glucosidase (maltotetraose) (MLTG2), EC 3.2.1.1
   Water + Maltotetraose => D-glucose + maltotriose  (cytosol)
   Genes: AW18_RS01815
   MetaNetX MNXR94228

31. Maltodextrin Glucosidase (Maltotriose) (MLTG1), EC 3.2.1.20
   Water + maltotriose => D-glucose + Maltose  (cytosol)
   Genes: AW18_RS01815
   MetaNetX MNXR101619

32. maltose O-acetyltransferase (MALTATr), EC 2.3.1.79
   Acetyl-CoA + Maltose <=> Acetyl-maltose + Coenzyme A  (cytosol)
   Genes: AW18_RS07505 or AW18_RS08930
   MetaNetX MNXR3392

33. 2-Oxobutanoate formate lyase (OBTFL), EC 2.3.1.54
   2-Oxobutanoate + Coenzyme A => Propanoyl-CoA + Formate  (cytosol)
   Genes: AW18_RS00500
   MetaNetX MNXR3938

34. Phosphate acetyltransferase (PTA2), EC 2.3.1.8
   hydrogenphosphate + Propanoyl-CoA => Coenzyme A + Propanoyl phosphate  (cytosol)
   Genes: AW18_RS05975
   MetaNetX MNXR4501

35. Propionate kinase (PPAKr), EC 2.7.2.1
   Propanoyl phosphate + ADP <=> Propionate + ATP  (cytosol)
   Genes: AW18_RS05970
   MetaNetX MNXR4375

36. Phosphoglycolate Phosphatase (PGLYCP), EC 3.1.3.18
   2-phosphonatoglycolate(3-) + Water => glycolate + hydrogenphosphate  (cytosol)
   Genes: AW18_RS01265
   MetaNetX MNXR4193

37. sucrose hydrolyzing enzyme (SUCR), EC 3.2.1.26
   Water + Sucrose => D-Fructose + D-glucose  (cytosol)
   Genes: AW18_RS01815
   MetaNetX MNXR93687

38. UDPglucose 4-Epimerase (UDPG4E), EC 5.1.3.2
   UDPglucose <=> UDP-D-galactose(2-)  (cytosol)
   Genes: AW18_RS05070 or AW18_RS08245 or AW18_RS05095
   KEGG R00291; MetaNetX MNXR105057

39. UDPglucose-Hexose-1-Phosphate Uridylyltransferase (UGLT), EC 2.7.7.12
   D-galactopyranose 1-phosphate + UDPglucose <=> D-Glucose 1-phosphate + UDP-D-galactose(2-)  (cytosol)
   KEGG R00955; MetaNetX MNXR105090

40. xylose isomerase (XYLI1), EC 5.3.1.5
   aldehydo-D-xylose <=> D-xylulose  (cytosol)
   Genes: AW18_RS07545
   MetaNetX MNXR93714

41. Xylulokinase (XYLK), EC 2.7.1.17
   ATP + D-xylulose => ADP + proton + D-xylulose 5-phosphate(2-)  (cytosol)
   Genes: AW18_RS07500
   KEGG R01639; MetaNetX MNXR105255

Genes: AW18_RS08365, AW18_RS07045, AW18_RS02325, AW18_RS04475, AW18_RS07050, AW18_RS02755, AW18_RS02800, AW18_RS04680, AW18_RS01950, AW18_RS04900, AW18_RS02315, AW18_RS08380, AW18_RS03475, AW18_RS04480, AW18_RS01840, AW18_RS03760, AW18_RS04395, AW18_RS03415, AW18_RS08710, AW18_RS01900, AW18_RS04520, AW18_RS04530, AW18_RS07315, AW18_RS09380, AW18_RS07710, AW18_RS09335, AW18_RS09340, AW18_RS09510, AW18_RS05140, AW18_RS07505, AW18_RS08930, AW18_RS01815, AW18_RS04675, AW18_RS00500, AW18_RS01265, AW18_RS06185, AW18_RS04865, AW18_RS05970, AW18_RS05975, AW18_RS01960, AW18_RS01955, AW18_RS05070, AW18_RS08245, AW18_RS05095, AW18_RS07545, AW18_RS07500, g.239945.CDS.1058